ModelinRefCondition_sqdg161_c (bgoli/cbmpy-dev): Tyrosine, Tryptophan, and Phenylalanine Metabolism
Organism: an organism or community that the file does not name
19 reactions.
The model file names no subsystems; reactions are grouped by the subsystem or pathway that their identifiers have in BiGG, VMH, KEGG or MetaCyc, so a group may be only a fragment of its pathway.

1. tyrosine transaminase, EC 2.6.1.1, 2.6.1.5, 2.6.1.57
   2-Oxoglutarate + L-Tyrosine ⇌ 3-(4-Hydroxyphenyl)pyruvate + L-Glutamate  (cytosol)

2. phenylalanine transaminase, EC 2.6.1.1, 2.6.1.5, 2.6.1.57
   2-Oxoglutarate + L-Phenylalanine ⇌ L-Glutamate + Phenylpyruvate  (cytosol)

3. shikimate kinase, EC 2.7.1.71
   ATP + Shikimate → ADP + H+ + Shikimate 5-phosphate  (cytosol)

4. chorismate synthase, EC 4.2.3.5
   5-O-(1-Carboxyvinyl)-3-phosphoshikimate → Phosphate + chorismate  (cytosol)

5. anthranilate synthase, EC 4.1.3.27
   L-Glutamine + chorismate → H+ + L-Glutamate + Pyruvate + Anthranilate  (cytosol)

6. anthranilate phosphoribosyltransferase, EC 2.4.2.18
   5-Phospho-alpha-D-ribose 1-diphosphate + Anthranilate → Diphosphate + N-(5-Phospho-D-ribosyl)anthranilate  (cytosol)

7. phosphoribosylanthranilate isomerase (irreversible), EC 5.3.1.24
   N-(5-Phospho-D-ribosyl)anthranilate → 1-(2-Carboxyphenylamino)-1-deoxy-D-ribulose 5-phosphate  (cytosol)

8. indole-3-glycerol-phosphate synthase, EC 4.1.1.48
   H+ + 1-(2-Carboxyphenylamino)-1-deoxy-D-ribulose 5-phosphate → CO2 + H2O + C'-(3-Indolyl)-glycerol 3-phosphate  (cytosol)

9. Tryptophan synthase (indoleglycerol phosphate), EC 4.1.2.8, 4.2.1.20
   C'-(3-Indolyl)-glycerol 3-phosphate → Glyceraldehyde 3-phosphate + Indole  (cytosol)

10. Tryptophan synthase (indole), EC 4.2.1.122, 4.2.1.20
   Indole + L-Serine ⇌ L-Tryptophan + H2O  (cytosol)

11. tryptophan synthase (indoleglycerol phosphate), EC 4.2.1.20
   L-Serine + C'-(3-Indolyl)-glycerol 3-phosphate → H2O + Glyceraldehyde 3-phosphate + L-Tryptophan  (cytosol)

12. chorismate mutase, EC 5.4.99.5
   chorismate → Prephenate  (cytosol)

13. prephenate dehydratase, EC 4.2.1.51, 4.2.1.91
   H+ + Prephenate → CO2 + H2O + Phenylpyruvate  (cytosol)

14. prephenate dehydrogenase, EC 1.3.1.12
   NAD+ + Prephenate → NADH + 3-(4-Hydroxyphenyl)pyruvate + CO2  (cytosol)

15. amidase, EC 3.5.1.4
   H2O + Indole-3-acetamide → Ammonium + Indole-3-acetate  (cytosol)

16. amidase, EC 3.5.1.11, 3.5.1.4
   H2O + 2-Phenylacetamide → Ammonium + Phenylacetic acid  (cytosol)

17. 3-deoxy-D-arabino-heptulosonate 7-phosphate synthetase, EC 2.5.1.54
   H2O + D-Erythrose 4-phosphate + Phosphoenolpyruvate → Phosphate + 2-Dehydro-3-deoxy-D-arabino-heptonate 7-phosphate  (cytosol)

18. 3-dehydroquinate synthase, EC 4.2.3.4
   2-Dehydro-3-deoxy-D-arabino-heptonate 7-phosphate → Phosphate + 3-Dehydroquinate  (cytosol)

19. 3-dehydroquinate dehydratase, irreversible, EC 4.2.1.10
   3-Dehydroquinate → H2O + 3-Dehydroshikimate  (cytosol)